Pathway: Mycolic acid biosynthesis - Staphylococcus aureus subsp. aureus ECT-R 2 (MSSA)
KEGG pathway suc00074
Organism: Staphylococcus aureus subsp. aureus ECT-R 2 (MSSA) (Prokaryotes > Bacteria > Bacilli > Staphylococcus)
The steps and any description are KEGG's general ones. This genome's genes are matched to them by orthology.
Class: Metabolism > Lipid metabolism

Reactions:
- Malonyl-CoA + Acyl-carrier protein => Malonyl-[acyl-carrier protein]. Malonyl-CoA + Acyl-carrier protein <=> CoA + Malonyl-[acyl-carrier protein] (R01626, EC 2.3.1.39). Catalysed by [acyl-carrier-protein] S-malonyltransferase: fabD (ECTR2_1086).
- Apo-[acyl-carrier protein] => Acyl-carrier protein. CoA + Apo-[acyl-carrier protein] <=> Adenosine 3',5'-bisphosphate + Acyl-carrier protein (R01625, EC 2.7.8.7). Catalysed by holo-[acyl-carrier protein] synthase: acpS (ECTR2_1927).

Other genes on the map:
- acpP (ECTR2_1088): acyl carrier protein [K02078]
